# Biosynthesis of secondary metabolites - Mannheimia succiniciproducens (part 1 of 2)
KEGG pathway msu01110
Organism: Mannheimia succiniciproducens (Prokaryotes > Bacteria > other Gammaproteobacteria > Basfia)
The steps and any description are KEGG's general ones. This genome's genes are matched to them by orthology.
Class: Pathway map

Valine/isoleucine biosynthesis, pyruvate => valine / 2-oxobutanoate => isoleucine (module M00019, complete in this genome):
1. Pyruvate <=> (S)-2-Acetolactate. (S)-2-Acetolactate + CO2 <=> 2 Pyruvate (R00226, EC 2.2.1.6). Catalysed by acetolactate synthase I/II/III large subunit: ilvB (MS1319), ilvB (MS2223); acetolactate synthase I/III small subunit: ilvH (MS1318); acetolactate synthase II small subunit: ilvH (MS2222).
2. (S)-2-Acetolactate <=> 3-Hydroxy-3-methyl-2-oxobutanoic acid (R05071, EC 1.1.1.86). Catalysed by ketol-acid reductoisomerase: ilvC (MS0045).
3. 3-Hydroxy-3-methyl-2-oxobutanoic acid <=> (R)-2,3-Dihydroxy-3-methylbutanoate. (R)-2,3-Dihydroxy-3-methylbutanoate + NADP+ <=> 3-Hydroxy-3-methyl-2-oxobutanoic acid + NADPH + H+ (R04440, EC 1.1.1.86). Catalysed by ketol-acid reductoisomerase: ilvC.
Alternative to steps 2-3: (S)-2-Acetolactate => (R)-2,3-Dihydroxy-3-methylbutanoate. (R)-2,3-Dihydroxy-3-methylbutanoate + NADP+ <=> (S)-2-Acetolactate + NADPH + H+ (R04439, EC 1.1.1.86). Catalysed by ketol-acid reductoisomerase: ilvC.
4. (R)-2,3-Dihydroxy-3-methylbutanoate <=> 3-Methyl-2-oxobutanoic acid. (R)-2,3-Dihydroxy-3-methylbutanoate <=> 3-Methyl-2-oxobutanoic acid + H2O (R04441, EC 4.2.1.9). Catalysed by dihydroxy-acid dehydratase: ilvD (MS2219).
5. 3-Methyl-2-oxobutanoic acid <=> L-Valine. L-Valine + 2-Oxoglutarate <=> 3-Methyl-2-oxobutanoic acid + L-Glutamate (R01214, EC 2.6.1.42). Catalysed by branched-chain amino acid aminotransferase: ilvE (MS0896).
6. New starting compound: 2-Oxobutanoate <=> (S)-2-Aceto-2-hydroxybutanoate. Pyruvate + 2-Oxobutanoate <=> (S)-2-Aceto-2-hydroxybutanoate + CO2 (R08648, EC 2.2.1.6). Catalysed by acetolactate synthase I/II/III large subunit: ilvB; acetolactate synthase I/III small subunit: ilvH; acetolactate synthase II small subunit: ilvH.
7. (S)-2-Aceto-2-hydroxybutanoate <=> (R)-3-Hydroxy-3-methyl-2-oxopentanoate (R05069, EC 1.1.1.86). Catalysed by ketol-acid reductoisomerase: ilvC.
8. (R)-3-Hydroxy-3-methyl-2-oxopentanoate <=> (R)-2,3-Dihydroxy-3-methylpentanoate. (R)-2,3-Dihydroxy-3-methylpentanoate + NADP+ <=> (R)-3-Hydroxy-3-methyl-2-oxopentanoate + NADPH + H+ (R05068, EC 1.1.1.86). Catalysed by ketol-acid reductoisomerase: ilvC.
9. (R)-2,3-Dihydroxy-3-methylpentanoate <=> (S)-3-Methyl-2-oxopentanoic acid. (R)-2,3-Dihydroxy-3-methylpentanoate <=> (S)-3-Methyl-2-oxopentanoic acid + H2O (R05070, EC 4.2.1.9). Catalysed by dihydroxy-acid dehydratase: ilvD.
10. (S)-3-Methyl-2-oxopentanoic acid <=> L-Isoleucine. L-Isoleucine + 2-Oxoglutarate <=> (S)-3-Methyl-2-oxopentanoic acid + L-Glutamate (R02199, EC 2.6.1.42). Catalysed by branched-chain amino acid aminotransferase: ilvE.

Histidine biosynthesis, PRPP => histidine (module M00026, complete in this genome):
1. 5-Phospho-alpha-D-ribose 1-diphosphate <=> 1-(5-Phospho-D-ribosyl)-ATP. 1-(5-Phospho-D-ribosyl)-ATP + Diphosphate <=> ATP + 5-Phospho-alpha-D-ribose 1-diphosphate (R01071, EC 2.4.2.17). Catalysed by ATP phosphoribosyltransferase: hisG (MS1893).
2. 1-(5-Phospho-D-ribosyl)-ATP <=> Phosphoribosyl-AMP. 1-(5-Phospho-D-ribosyl)-ATP + H2O <=> Phosphoribosyl-AMP + Diphosphate (R04035, EC 3.6.1.31). Catalysed by phosphoribosyl-AMP cyclohydrolase / phosphoribosyl-ATP pyrophosphohydrolase: hisI (MS1881).
3. Phosphoribosyl-AMP <=> 5-(5-Phospho-D-ribosylaminoformimino)-1-(5-phosphoribosyl)-imidazole-4-carboxamide. Phosphoribosyl-AMP + H2O <=> 5-(5-Phospho-D-ribosylaminoformimino)-1-(5-phosphoribosyl)-imidazole-4-carboxamide (R04037, EC 3.5.4.19). Catalysed by phosphoribosyl-AMP cyclohydrolase / phosphoribosyl-ATP pyrophosphohydrolase: hisI.
4. 5-(5-Phospho-D-ribosylaminoformimino)-1-(5-phosphoribosyl)-imidazole-4-carboxamide <=> N-(5'-Phospho-D-1'-ribulosylformimino)-5-amino-1-(5''-phospho-D-ribosyl)-4-imidazolecarboxamide (R04640, EC 5.3.1.16). Catalysed by phosphoribosylformimino-5-aminoimidazole carboxamide ribotide isomerase: hisA (MS1883).
5. N-(5'-Phospho-D-1'-ribulosylformimino)-5-amino-1-(5''-phospho-D-ribosyl)-4-imidazolecarboxamide <=> D-erythro-1-(Imidazol-4-yl)glycerol 3-phosphate. N-(5'-Phospho-D-1'-ribulosylformimino)-5-amino-1-(5''-phospho-D-ribosyl)-4-imidazolecarboxamide + L-Glutamine <=> D-erythro-1-(Imidazol-4-yl)glycerol 3-phosphate + 1-(5'-Phosphoribosyl)-5-amino-4-imidazolecarboxamide + L-Glutamate (R04558, EC 4.3.2.10). Catalysed by imidazole glycerol-phosphate synthase subunit HisF: hisF (MS1882); imidazole glycerol-phosphate synthase subunit HisH: hisH (MS1885).
6. D-erythro-1-(Imidazol-4-yl)glycerol 3-phosphate <=> 3-(Imidazol-4-yl)-2-oxopropyl phosphate. D-erythro-1-(Imidazol-4-yl)glycerol 3-phosphate <=> 3-(Imidazol-4-yl)-2-oxopropyl phosphate + H2O (R03457, EC 4.2.1.19). Catalysed by imidazoleglycerol-phosphate dehydratase / histidinol-phosphatase: hisB (MS1890).
7. 3-(Imidazol-4-yl)-2-oxopropyl phosphate <=> L-Histidinol phosphate. L-Histidinol phosphate + 2-Oxoglutarate <=> 3-(Imidazol-4-yl)-2-oxopropyl phosphate + L-Glutamate (R03243, EC 2.6.1.9). Catalysed by histidinol-phosphate aminotransferase: hisC (MS1574), hisC (MS1891).
8. L-Histidinol phosphate <=> L-Histidinol. L-Histidinol phosphate + H2O <=> L-Histidinol + Orthophosphate (R03013, EC 3.1.3.15). Catalysed by imidazoleglycerol-phosphate dehydratase / histidinol-phosphatase: hisB.
9. L-Histidinol <=> L-Histidinal. L-Histidinol + NAD+ <=> L-Histidinal + NADH + H+ (R03012, EC 1.1.1.23). Catalysed by histidinol dehydrogenase: hisD (MS1892).
10. L-Histidinal <=> L-Histidine. L-Histidinal + H2O + NAD+ <=> L-Histidine + NADH + H+ (R01163, EC 1.1.1.23). Catalysed by histidinol dehydrogenase: hisD.

Heme biosynthesis, plants and bacteria, glutamate => heme (module M00121, complete in this genome):
1. L-Glutamate <=> L-Glutamyl-tRNA(Glu). tRNA(Glu) + L-Glutamate + ATP <=> L-Glutamyl-tRNA(Glu) + Diphosphate + AMP (R05578, EC 6.1.1.17). Catalysed by glutamyl-tRNA synthetase: glnS (MS0490).
2. L-Glutamyl-tRNA(Glu) <=> (S)-4-Amino-5-oxopentanoate. L-Glutamyl-tRNA(Glu) + NADPH + H+ <=> (S)-4-Amino-5-oxopentanoate + tRNA(Glu) + NADP+ (R04109, EC 1.2.1.70). Catalysed by glutamyl-tRNA reductase: hemA (MS1324).
3. (S)-4-Amino-5-oxopentanoate <=> 5-Aminolevulinate. 5-Aminolevulinate <=> (S)-4-Amino-5-oxopentanoate (R02272, EC 5.4.3.8). Catalysed by glutamate-1-semialdehyde 2,1-aminomutase: hemL (MS0910).
4. 5-Aminolevulinate <=> Porphobilinogen. 2 5-Aminolevulinate <=> Porphobilinogen + 2 H2O (R00036, EC 4.2.1.24). Catalysed by porphobilinogen synthase: hemB (MS0503).
5. Porphobilinogen <=> Hydroxymethylbilane. 4 Porphobilinogen + H2O <=> Hydroxymethylbilane + 4 Ammonia (R00084, EC 2.5.1.61). Catalysed by hydroxymethylbilane synthase: hemC (MS0276).
6. Hydroxymethylbilane <=> Uroporphyrinogen III. Hydroxymethylbilane <=> Uroporphyrinogen III + H2O (R03165, EC 4.2.1.75). Catalysed by uroporphyrinogen-III synthase: hemD (MS0275).
7. Uroporphyrinogen III <=> Coproporphyrinogen III. Uroporphyrinogen III <=> Coproporphyrinogen III + 4 CO2 (R03197, EC 4.1.1.37). Catalysed by uroporphyrinogen decarboxylase: hemE (MS0183).
8. Coproporphyrinogen III <=> Protoporphyrinogen IX. Coproporphyrinogen III + 2 S-Adenosyl-L-methionine <=> Protoporphyrinogen IX + 2 CO2 + 2 L-Methionine + 2 5'-Deoxyadenosine (R06895, EC 1.3.98.3). Catalysed by oxygen-independent coproporphyrinogen III oxidase: hemN (MS0228).
9. Protoporphyrinogen IX <=> Protoporphyrin. Protoporphyrinogen IX + 3 Quinone <=> Protoporphyrin + 3 Hydroquinone (R09489, EC 1.3.5.3). Catalysed by menaquinone-dependent protoporphyrinogen oxidase: fldA (MS0176).
10. Protoporphyrin <=> Heme. Protoporphyrin + Fe2+ <=> Heme + 2 H+ (R00310, EC 4.98.1.1). Catalysed by protoporphyrin/coproporphyrin ferrochelatase: hemH (MS1346).

Riboflavin biosynthesis, plants and bacteria, GTP => riboflavin/FMN/FAD (module M00125, complete in this genome):
1. GTP <=> 2,5-Diamino-6-(5-phospho-D-ribosylamino)pyrimidin-4(3H)-one. GTP + 4 H2O <=> Formate + 2,5-Diamino-6-(5-phospho-D-ribosylamino)pyrimidin-4(3H)-one + 2 Orthophosphate (R00425, EC 3.5.4.25). Catalysed by GTP cyclohydrolase II: ribA (MS1533).
2. 2,5-Diamino-6-(5-phospho-D-ribosylamino)pyrimidin-4(3H)-one <=> 5-Amino-6-(5'-phosphoribosylamino)uracil. 2,5-Diamino-6-(5-phospho-D-ribosylamino)pyrimidin-4(3H)-one + H2O <=> 5-Amino-6-(5'-phosphoribosylamino)uracil + Ammonia (R03459, EC 3.5.4.26). Catalysed by diaminohydroxyphosphoribosylaminopyrimidine deaminase / 5-amino-6-(5-phosphoribosylamino)uracil reductase: ribD (MS1374).
3. 5-Amino-6-(5'-phosphoribosylamino)uracil <=> 5-Amino-6-(5'-phospho-D-ribitylamino)uracil. 5-Amino-6-(5'-phospho-D-ribitylamino)uracil + NADP+ <=> 5-Amino-6-(5'-phosphoribosylamino)uracil + NADPH + H+ (R03458, EC 1.1.1.193). Catalysed by diaminohydroxyphosphoribosylaminopyrimidine deaminase / 5-amino-6-(5-phosphoribosylamino)uracil reductase: ribD.
4. 5-Amino-6-(5'-phospho-D-ribitylamino)uracil <=> 5-Amino-6-(1-D-ribitylamino)uracil. 5-Amino-6-(5'-phospho-D-ribitylamino)uracil + H2O <=> 5-Amino-6-(1-D-ribitylamino)uracil + Orthophosphate (R07280, EC 3.1.3.104). Catalysed by FMN hydrolase / 5-amino-6-(5-phospho-D-ribitylamino)uracil phosphatase: MS0522.
5. New starting compound: D-Ribulose 5-phosphate <=> L-3,4-Dihydroxybutan-2-one 4-phosphate. D-Ribulose 5-phosphate <=> L-3,4-Dihydroxybutan-2-one 4-phosphate + Formate (R07281, EC 4.1.99.12). Catalysed by 3,4-dihydroxy 2-butanone 4-phosphate synthase: ribB (MS0172).
6. 5-Amino-6-(1-D-ribitylamino)uracil + L-3,4-Dihydroxybutan-2-one 4-phosphate <=> 6,7-Dimethyl-8-(D-ribityl)lumazine. 5-Amino-6-(1-D-ribitylamino)uracil + L-3,4-Dihydroxybutan-2-one 4-phosphate <=> 6,7-Dimethyl-8-(D-ribityl)lumazine + 2 H2O + Orthophosphate (R04457, EC 2.5.1.78). Catalysed by 6,7-dimethyl-8-ribityllumazine synthase: ribH (MS0976).
7. 6,7-Dimethyl-8-(D-ribityl)lumazine <=> Riboflavin. 2 6,7-Dimethyl-8-(D-ribityl)lumazine <=> Riboflavin + 5-Amino-6-(1-D-ribitylamino)uracil (R00066, EC 2.5.1.9). Catalysed by riboflavin synthase: ribC (MS1313).
8. Riboflavin <=> FMN. ATP + Riboflavin <=> ADP + FMN (R00549, EC 2.7.1.26). Catalysed by riboflavin kinase / FMN adenylyltransferase: ribF (MS1752).
9. FMN <=> FAD. ATP + FMN <=> Diphosphate + FAD (R00161, EC 2.7.7.2). Catalysed by riboflavin kinase / FMN adenylyltransferase: ribF.

Siroheme biosynthesis, glutamyl-tRNA => siroheme (module M00846, complete in this genome):
1. L-Glutamyl-tRNA(Glu) <=> (S)-4-Amino-5-oxopentanoate. Reaction R04109 (hemA), as in step 2 of module M00121.
2. (S)-4-Amino-5-oxopentanoate <=> 5-Aminolevulinate. Reaction R02272 (hemL), as in step 3 of module M00121.
3. 5-Aminolevulinate <=> Porphobilinogen. Reaction R00036 (hemB), as in step 4 of module M00121.
4. Porphobilinogen <=> Hydroxymethylbilane. Reaction R00084 (hemC), as in step 5 of module M00121.
5. Hydroxymethylbilane <=> Uroporphyrinogen III. Reaction R03165 (hemD), as in step 6 of module M00121.
6. Uroporphyrinogen III <=> Precorrin 2. 2 S-Adenosyl-L-methionine + Uroporphyrinogen III <=> 2 S-Adenosyl-L-homocysteine + Precorrin 2 (R03194, EC 2.1.1.107). Catalysed by uroporphyrin-III C-methyltransferase / precorrin-2 dehydrogenase / sirohydrochlorin ferrochelatase: cysG (MS1254); uroporphyrin-III C-methyltransferase: hemX (MS0274).
7. Precorrin 2 <=> Sirohydrochlorin. Precorrin 2 + NAD+ <=> Sirohydrochlorin + NADH + H+ (R03947, EC 1.3.1.76). Catalysed by uroporphyrin-III C-methyltransferase / precorrin-2 dehydrogenase / sirohydrochlorin ferrochelatase: cysG.
8. Sirohydrochlorin <=> Siroheme. Siroheme + 2 H+ <=> Fe2+ + Sirohydrochlorin (R02864, EC 4.99.1.4). Catalysed by uroporphyrin-III C-methyltransferase / precorrin-2 dehydrogenase / sirohydrochlorin ferrochelatase: cysG.

Shikimate pathway, phosphoenolpyruvate + erythrose-4P => chorismate (module M00022, complete in this genome):
1. Phosphoenolpyruvate + D-Erythrose 4-phosphate <=> 2-Dehydro-3-deoxy-D-arabino-heptonate 7-phosphate. Phosphoenolpyruvate + D-Erythrose 4-phosphate + H2O <=> 2-Dehydro-3-deoxy-D-arabino-heptonate 7-phosphate + Orthophosphate (R01826, EC 2.5.1.54). Catalysed by 3-deoxy-7-phosphoheptulonate synthase: aroG (MS1104), aroG (MS1184).
2. 2-Dehydro-3-deoxy-D-arabino-heptonate 7-phosphate <=> 3-Dehydroquinate. 2-Dehydro-3-deoxy-D-arabino-heptonate 7-phosphate <=> 3-Dehydroquinate + Orthophosphate (R03083, EC 4.2.3.4). Catalysed by 3-dehydroquinate synthase: aroB (MS1968).
3. 3-Dehydroquinate <=> 3-Dehydroshikimate. 3-Dehydroquinate <=> 3-Dehydroshikimate + H2O (R03084, EC 4.2.1.10). Catalysed by 3-dehydroquinate dehydratase II: aroQ (MS1790).
4. 3-Dehydroshikimate <=> Shikimate. Shikimate + NADP+ <=> 3-Dehydroshikimate + NADPH + H+ (R02413, EC 1.1.1.25). Catalysed by shikimate dehydrogenase: aroE (MS0133), aroE (MS2315).
5. Shikimate <=> Shikimate 3-phosphate. ATP + Shikimate <=> ADP + Shikimate 3-phosphate (R02412, EC 2.7.1.71). Catalysed by shikimate kinase: aroK (MS1969).
6. Shikimate 3-phosphate <=> 5-O-(1-Carboxyvinyl)-3-phosphoshikimate. Phosphoenolpyruvate + Shikimate 3-phosphate <=> Orthophosphate + 5-O-(1-Carboxyvinyl)-3-phosphoshikimate (R03460, EC 2.5.1.19). Catalysed by 3-phosphoshikimate 1-carboxyvinyltransferase: aroA (MS1575).
7. 5-O-(1-Carboxyvinyl)-3-phosphoshikimate <=> Chorismate. 5-O-(1-Carboxyvinyl)-3-phosphoshikimate <=> Chorismate + Orthophosphate (R01714, EC 4.2.3.5). Catalysed by chorismate synthase: aroC (MS0866).

Tryptophan biosynthesis, chorismate => tryptophan (module M00023, complete in this genome):
1. Chorismate <=> Anthranilate. Chorismate + Ammonia <=> Anthranilate + Pyruvate + H2O (R00985, EC 4.1.3.27). Catalysed by anthranilate synthase component I: trpE (MS1149); anthranilate synthase component II: pabA (MS1150). Alternatively: Chorismate + L-Glutamine <=> Anthranilate + Pyruvate + L-Glutamate (R00986, EC 4.1.3.27). Catalysed by anthranilate synthase component I: trpE; anthranilate synthase component II: pabA.
2. Anthranilate <=> N-(5-Phospho-D-ribosyl)anthranilate. N-(5-Phospho-D-ribosyl)anthranilate + Diphosphate <=> Anthranilate + 5-Phospho-alpha-D-ribose 1-diphosphate (R01073, EC 2.4.2.18). Catalysed by anthranilate phosphoribosyltransferase: trpD (MS1151).
3. N-(5-Phospho-D-ribosyl)anthranilate <=> 1-(2-Carboxyphenylamino)-1-deoxy-D-ribulose 5-phosphate (R03509, EC 5.3.1.24). Catalysed by indole-3-glycerol phosphate synthase / phosphoribosylanthranilate isomerase: trpC (MS1152).
4. 1-(2-Carboxyphenylamino)-1-deoxy-D-ribulose 5-phosphate <=> Indoleglycerol phosphate. 1-(2-Carboxyphenylamino)-1-deoxy-D-ribulose 5-phosphate <=> Indoleglycerol phosphate + CO2 + H2O (R03508, EC 4.1.1.48). Catalysed by indole-3-glycerol phosphate synthase / phosphoribosylanthranilate isomerase: trpC.
5. Indoleglycerol phosphate <=> L-Tryptophan. L-Serine + Indoleglycerol phosphate <=> L-Tryptophan + D-Glyceraldehyde 3-phosphate + H2O (R02722, EC 4.2.1.20). Catalysed by tryptophan synthase alpha chain: trpA (MS1154); tryptophan synthase beta chain: trpB (MS1153).

Threonine biosynthesis, aspartate => homoserine => threonine (module M00018, complete in this genome):
1. L-Aspartate <=> 4-Phospho-L-aspartate. ATP + L-Aspartate <=> ADP + 4-Phospho-L-aspartate (R00480, EC 2.7.2.4). Catalysed by aspartate kinase: lysC (MS1613); bifunctional aspartokinase / homoserine dehydrogenase 1: lysC (MS1703).
2. 4-Phospho-L-aspartate <=> L-Aspartate 4-semialdehyde. L-Aspartate 4-semialdehyde + Orthophosphate + NADP+ <=> 4-Phospho-L-aspartate + NADPH + H+ (R02291, EC 1.2.1.11). Catalysed by aspartate-semialdehyde dehydrogenase: asd (MS0006).
3. L-Aspartate 4-semialdehyde <=> L-Homoserine. L-Homoserine + NAD+ <=> L-Aspartate 4-semialdehyde + NADH + H+ (R01773, EC 1.1.1.3). Catalysed by bifunctional aspartokinase / homoserine dehydrogenase 1: lysC. Alternatively: L-Homoserine + NADP+ <=> L-Aspartate 4-semialdehyde + NADPH + H+ (R01775, EC 1.1.1.3). Catalysed by bifunctional aspartokinase / homoserine dehydrogenase 1: lysC.
4. L-Homoserine <=> O-Phospho-L-homoserine. ATP + L-Homoserine <=> ADP + O-Phospho-L-homoserine (R01771, EC 2.7.1.39). Catalysed by homoserine kinase: thrB (MS1702).
5. O-Phospho-L-homoserine <=> L-Threonine. O-Phospho-L-homoserine + H2O <=> L-Threonine + Orthophosphate (R01466, EC 4.2.3.1). Catalysed by threonine synthase: thrC (MS1701).

Leucine biosynthesis, 2-oxoisovalerate => 2-oxoisocaproate (module M00432, complete in this genome):
1. 3-Methyl-2-oxobutanoic acid + Acetyl-CoA <=> alpha-Isopropylmalate. alpha-Isopropylmalate + CoA <=> Acetyl-CoA + 3-Methyl-2-oxobutanoic acid + H2O (R01213, EC 2.3.3.13). Catalysed by 2-isopropylmalate synthase: leuA (MS0599).
2. alpha-Isopropylmalate <=> (2R,3S)-3-Isopropylmalate. alpha-Isopropylmalate <=> 2-Isopropylmaleate + H2O (R03968, EC 4.2.1.33). Catalysed by 3-isopropylmalate/(R)-2-methylmalate dehydratase large subunit: leuC (MS0333), leuC (MS0596); 3-isopropylmalate/(R)-2-methylmalate dehydratase small subunit: leuD (MS0334), leuD (MS0595). Then: (2R,3S)-3-Isopropylmalate <=> 2-Isopropylmaleate + H2O (R04001, EC 4.2.1.33). Catalysed by 3-isopropylmalate/(R)-2-methylmalate dehydratase large subunit: leuC; 3-isopropylmalate/(R)-2-methylmalate dehydratase small subunit: leuD.
3. (2R,3S)-3-Isopropylmalate => 4-Methyl-2-oxopentanoate. (2R,3S)-3-Isopropylmalate + NAD+ <=> (2S)-2-Isopropyl-3-oxosuccinate + NADH + H+ (R04426, EC 1.1.1.85). Catalysed by 3-isopropylmalate dehydrogenase: leuB (MS0598). Then: 4-Methyl-2-oxopentanoate + CO2 <=> (2S)-2-Isopropyl-3-oxosuccinate (R01652). Non-enzymatic.

Cysteine biosynthesis, serine => cysteine (module M00021, complete in this genome):
1. L-Serine <=> O-Acetyl-L-serine. L-Serine + Acetyl-CoA <=> O-Acetyl-L-serine + CoA (R00586, EC 2.3.1.30). Catalysed by serine O-acetyltransferase: cysE (MS2212).
2. O-Acetyl-L-serine + Hydrogen sulfide <=> L-Cysteine. O-Acetyl-L-serine + Hydrogen sulfide <=> L-Cysteine + Acetate (R00897, EC 2.5.1.47). Catalysed by cysteine synthase: cysK (MS1770).

Menaquinone biosynthesis, chorismate (+ polyprenyl-PP) => menaquinol (module M00116, partly present):
1. Chorismate <=> Isochorismate (R01717, EC 5.4.4.2). Catalysed by menaquinone-specific isochorismate synthase: menF (MS1795).
2. Isochorismate <=> 2-Succinyl-5-enolpyruvyl-6-hydroxy-3-cyclohexene-1-carboxylate. Isochorismate + 2-Oxoglutarate <=> 2-Succinyl-5-enolpyruvyl-6-hydroxy-3-cyclohexene-1-carboxylate + CO2 (R08165, EC 2.2.1.9). Catalysed by 2-succinyl-5-enolpyruvyl-6-hydroxy-3-cyclohexene-1-carboxylate synthase: menD (MS1794).
3. 2-Succinyl-5-enolpyruvyl-6-hydroxy-3-cyclohexene-1-carboxylate <=> (1R,6R)-6-Hydroxy-2-succinylcyclohexa-2,4-diene-1-carboxylate. 2-Succinyl-5-enolpyruvyl-6-hydroxy-3-cyclohexene-1-carboxylate <=> (1R,6R)-6-Hydroxy-2-succinylcyclohexa-2,4-diene-1-carboxylate + Pyruvate (R08166, EC 4.2.99.20). Catalysed by 2-succinyl-6-hydroxy-2,4-cyclohexadiene-1-carboxylate synthase: mhpC (MS1793).
4. (1R,6R)-6-Hydroxy-2-succinylcyclohexa-2,4-diene-1-carboxylate <=> 2-Succinylbenzoate. 2-Succinylbenzoate + H2O <=> (1R,6R)-6-Hydroxy-2-succinylcyclohexa-2,4-diene-1-carboxylate (R04031, EC 4.2.1.113). Catalysed by o-succinylbenzoate synthase: dgoA (MS1791).
5. 2-Succinylbenzoate <=> 2-Succinylbenzoyl-CoA. ATP + 2-Succinylbenzoate + CoA <=> AMP + Diphosphate + 2-Succinylbenzoyl-CoA (R04030, EC 6.2.1.26). Catalysed by o-succinylbenzoate---CoA ligase: caiC (MS0864).
6. 2-Succinylbenzoyl-CoA <=> 1,4-Dihydroxy-2-naphthoyl-CoA. 2-Succinylbenzoyl-CoA <=> 1,4-Dihydroxy-2-naphthoyl-CoA + H2O (R07263, EC 4.1.3.36). Catalysed by naphthoate synthase: menB (MS1792).
7. 1,4-Dihydroxy-2-naphthoyl-CoA <=> 1,4-Dihydroxy-2-naphthoate. 1,4-Dihydroxy-2-naphthoyl-CoA + H2O <=> 1,4-Dihydroxy-2-naphthoate + CoA (R07262, EC 3.1.2.28). Catalysed by 1,4-dihydroxy-2-naphthoyl-CoA hydrolase: paaI (MS1345).
8. 1,4-Dihydroxy-2-naphthoate + all-trans-Polyprenyl diphosphate <=> Demethylmenaquinol. all-trans-Polyprenyl diphosphate + 1,4-Dihydroxy-2-naphthoate <=> Demethylmenaquinol + Diphosphate + CO2 (R10757, EC 2.5.1.74). Catalysed by 1,4-dihydroxy-2-naphthoate polyprenyltransferase: menA (MS1840).
9. Demethylmenaquinol <=> Menaquinol. Reaction R09736. No gene is listed for this step.

C5 isoprenoid biosynthesis, non-mevalonate pathway (module M00096, partly present):
1. D-Glyceraldehyde 3-phosphate + Pyruvate <=> 1-Deoxy-D-xylulose 5-phosphate. Pyruvate + D-Glyceraldehyde 3-phosphate <=> 1-Deoxy-D-xylulose 5-phosphate + CO2 (R05636, EC 2.2.1.7). Catalysed by 1-deoxy-D-xylulose-5-phosphate synthase: dxs (MS1059).
2. 1-Deoxy-D-xylulose 5-phosphate <=> 2-C-Methyl-D-erythritol 4-phosphate. 2-C-Methyl-D-erythritol 4-phosphate + NADP+ <=> 1-Deoxy-D-xylulose 5-phosphate + NADPH + H+ (R05688, EC 1.1.1.267). Catalysed by 1-deoxy-D-xylulose-5-phosphate reductoisomerase: dxr (MS1928).
3. 2-C-Methyl-D-erythritol 4-phosphate <=> 4-(Cytidine 5'-diphospho)-2-C-methyl-D-erythritol. 2-C-Methyl-D-erythritol 4-phosphate + CTP <=> 4-(Cytidine 5'-diphospho)-2-C-methyl-D-erythritol + Diphosphate (R05633, EC 2.7.7.60). Catalysed by 2-C-methyl-D-erythritol 4-phosphate cytidylyltransferase: ispD (MS2275).
4. 4-(Cytidine 5'-diphospho)-2-C-methyl-D-erythritol <=> 2-Phospho-4-(cytidine 5'-diphospho)-2-C-methyl-D-erythritol. 4-(Cytidine 5'-diphospho)-2-C-methyl-D-erythritol + ATP <=> 2-Phospho-4-(cytidine 5'-diphospho)-2-C-methyl-D-erythritol + ADP (R05634, EC 2.7.1.148). Catalysed by 4-diphosphocytidyl-2-C-methyl-D-erythritol kinase: ispE (MS1535).
5. 2-Phospho-4-(cytidine 5'-diphospho)-2-C-methyl-D-erythritol <=> 2-C-Methyl-D-erythritol 2,4-cyclodiphosphate. 2-Phospho-4-(cytidine 5'-diphospho)-2-C-methyl-D-erythritol <=> 2-C-Methyl-D-erythritol 2,4-cyclodiphosphate + CMP (R05637, EC 4.6.1.12). Catalysed by 2-C-methyl-D-erythritol 2,4-cyclodiphosphate synthase: ispF (MS2274).
6. 2-C-Methyl-D-erythritol 2,4-cyclodiphosphate <=> 1-Hydroxy-2-methyl-2-butenyl 4-diphosphate. 2-C-Methyl-D-erythritol 2,4-cyclodiphosphate + 2 Reduced ferredoxin <=> 1-Hydroxy-2-methyl-2-butenyl 4-diphosphate + H2O + 2 Oxidized ferredoxin (R08689, EC 1.17.7.1). Catalysed by (E)-4-hydroxy-3-methylbut-2-enyl-diphosphate synthase: gcpE (MS1919). Alternatively: 1-Hydroxy-2-methyl-2-butenyl 4-diphosphate + H2O + Oxidized flavodoxin <=> 2-C-Methyl-D-erythritol 2,4-cyclodiphosphate + Reduced flavodoxin (R10859, EC 1.17.7.3). Catalysed by (E)-4-hydroxy-3-methylbut-2-enyl-diphosphate synthase: gcpE.
7. 1-Hydroxy-2-methyl-2-butenyl 4-diphosphate <=> Isopentenyl diphosphate. 1-Hydroxy-2-methyl-2-butenyl 4-diphosphate + 2 Reduced ferredoxin + 2 H+ <=> Isopentenyl diphosphate + 2 Oxidized ferredoxin + H2O (R05884, EC 1.17.7.4). Catalysed by 4-hydroxy-3-methylbut-2-en-1-yl diphosphate reductase: lytB (MS1749).
8. Isopentenyl diphosphate <=> Dimethylallyl diphosphate. Reaction R01123. No gene is listed for this step.

Lysine biosynthesis, DAP aminotransferase pathway, aspartate => lysine (module M00527, partly present):
1. L-Aspartate <=> 4-Phospho-L-aspartate. Reaction R00480 (lysC), as in step 1 of module M00018.
2. 4-Phospho-L-aspartate <=> L-Aspartate 4-semialdehyde. Reaction R02291 (asd), as in step 2 of module M00018.
3. L-Aspartate 4-semialdehyde <=> (2S,4S)-4-Hydroxy-2,3,4,5-tetrahydrodipicolinate. L-Aspartate 4-semialdehyde + Pyruvate <=> (2S,4S)-4-Hydroxy-2,3,4,5-tetrahydrodipicolinate + H2O (R10147, EC 4.3.3.7). Catalysed by 4-hydroxy-tetrahydrodipicolinate synthase: dapA (MS0067), dapA (MS0265), dapA (MS0282).
4. (2S,4S)-4-Hydroxy-2,3,4,5-tetrahydrodipicolinate <=> 2,3,4,5-Tetrahydrodipicolinate. 2,3,4,5-Tetrahydrodipicolinate + NAD+ + H2O <=> (2S,4S)-4-Hydroxy-2,3,4,5-tetrahydrodipicolinate + NADH + H+ (R04198, EC 1.17.1.8). Catalysed by 4-hydroxy-tetrahydrodipicolinate reductase: dapB (MS0971). Alternatively: 2,3,4,5-Tetrahydrodipicolinate + NADP+ + H2O <=> (2S,4S)-4-Hydroxy-2,3,4,5-tetrahydrodipicolinate + NADPH + H+ (R04199, EC 1.17.1.8). Catalysed by 4-hydroxy-tetrahydrodipicolinate reductase: dapB.
5. 2,3,4,5-Tetrahydrodipicolinate <=> LL-2,6-Diaminoheptanedioate. Reaction R07613. No gene is listed for this step.
6. LL-2,6-Diaminoheptanedioate <=> meso-2,6-Diaminoheptanedioate (R02735, EC 5.1.1.7). Catalysed by diaminopimelate epimerase: dapF (MS1784).
7. meso-2,6-Diaminoheptanedioate <=> L-Lysine. meso-2,6-Diaminoheptanedioate <=> L-Lysine + CO2 (R00451, EC 4.1.1.20). Catalysed by diaminopimelate decarboxylase: lysA (MS2084).

Ornithine-ammonia cycle (module M00978, partly present):
1. Ammonia <=> L-Glutamine. ATP + L-Glutamate + Ammonia <=> ADP + Orthophosphate + L-Glutamine (R00253, EC 6.3.1.2). Catalysed by glutamine synthetase: glnA (MS0262).
2. L-Glutamine <=> Carbamoyl phosphate. 2 ATP + L-Glutamine + HCO3- + H2O <=> 2 ADP + Orthophosphate + L-Glutamate + Carbamoyl phosphate (R00575, EC 6.3.5.5). Catalysed by carbamoyl-phosphate synthase large subunit: carB (MS1491), carB (MS2236); carbamoyl-phosphate synthase small subunit: carA (MS2237).
3. Carbamoyl phosphate <=> L-Citrulline. Carbamoyl phosphate + L-Ornithine <=> Orthophosphate + L-Citrulline (R01398, EC 2.1.3.3). Catalysed by ornithine carbamoyltransferase: argF (MS1073).
4. L-Citrulline <=> N-(L-Arginino)succinate. ATP + L-Citrulline + L-Aspartate <=> AMP + Diphosphate + N-(L-Arginino)succinate (R01954, EC 6.3.4.5). Catalysed by argininosuccinate synthase: argG (MS1479).
5. N-(L-Arginino)succinate <=> L-Arginine. N-(L-Arginino)succinate <=> Fumarate + L-Arginine (R01086, EC 4.3.2.1). Catalysed by argininosuccinate lyase: argH (MS0237).
6. L-Arginine <=> CO2 + Ammonia. Reaction R13308. No gene is listed for this step.

Glyoxylate cycle (module M00012, partly present):
1. Acetyl-CoA + Oxaloacetate <=> Citrate. Citrate + CoA <=> Acetyl-CoA + H2O + Oxaloacetate (R00351, EC 2.3.3.1). Catalysed by citrate synthase: gltA (MS2371).
2. Citrate <=> cis-Aconitate. Citrate <=> cis-Aconitate + H2O (R01325, EC 4.2.1.3). Catalysed by aconitate hydratase 2 / 2-methylisocitrate dehydratase: acnB (MS2369).
3. cis-Aconitate <=> Isocitrate. Isocitrate <=> cis-Aconitate + H2O (R01900, EC 4.2.1.3). Catalysed by aconitate hydratase 2 / 2-methylisocitrate dehydratase: acnB.
4. Isocitrate <=> Glyoxylate. Reaction R00479. No gene is listed for this step.
5. Acetyl-CoA + Glyoxylate => (S)-Malate. Reaction R00472 or R00473 then R10612. No gene is listed for this step.
6. (S)-Malate <=> Oxaloacetate. (S)-Malate + NAD+ <=> Oxaloacetate + NADH + H+ (R00342, EC 1.1.1.37). Catalysed by malate dehydrogenase: mdh (MS1266).

Phenylalanine biosynthesis, chorismate => phenylpyruvate => phenylalanine (module M00024, partly present):
1. Chorismate <=> Prephenate (R01715, EC 5.4.99.5). Catalysed by chorismate mutase / prephenate dehydratase: pheA (MS1657); chorismate mutase / prephenate dehydrogenase: tyrA (MS1102).
2. Prephenate <=> Phenylpyruvate. Prephenate <=> Phenylpyruvate + H2O + CO2 (R01373, EC 4.2.1.51, 4.2.1.91). Catalysed by cyclohexadienyl dehydratase: artI (MS0900); chorismate mutase / prephenate dehydratase: pheA.
3. Phenylpyruvate <=> L-Phenylalanine. L-Phenylalanine + 2-Oxoglutarate <=> Phenylpyruvate + L-Glutamate (R00694, EC 2.6.1.1, 2.6.1.9). Catalysed by aspartate aminotransferase: tyrB (MS1031); histidinol-phosphate aminotransferase: hisC.

Trehalose biosynthesis, D-glucose-1P => trehalose (module M00565, partly present):
1. D-Glucose 1-phosphate <=> ADP-glucose. ATP + D-Glucose 1-phosphate <=> Diphosphate + ADP-glucose (R00948, EC 2.7.7.27). Catalysed by glucose-1-phosphate adenylyltransferase: glgC (MS1121).
2. ADP-glucose <=> Amylose. ADP-glucose + Amylose <=> ADP + Amylose (R02421, EC 2.4.1.21). Catalysed by starch synthase: glgA (MS1120).
3. Amylose <=> Starch (R02110, EC 2.4.1.18). Catalysed by 1,4-alpha-glucan branching enzyme: glgB (MS1123).
4. Starch <=> Maltodextrin. Reaction R11261. No gene is listed for this step.
5. Maltodextrin <=> 1-alpha-D-[(1->4)-alpha-D-Glucosyl](n-1)-alpha-D-glucopyranoside. Reaction R01824. No gene is listed for this step.
6. 1-alpha-D-[(1->4)-alpha-D-Glucosyl](n-1)-alpha-D-glucopyranoside <=> alpha,alpha-Trehalose. Reaction R11256. No gene is listed for this step.

C10-C20 isoprenoid biosynthesis, bacteria (module M00364, partly present):
1. Dimethylallyl diphosphate + Isopentenyl diphosphate <=> Geranyl diphosphate. Dimethylallyl diphosphate + Isopentenyl diphosphate <=> Diphosphate + Geranyl diphosphate (R01658, EC 2.5.1.1). Catalysed by farnesyl diphosphate synthase: ispA (MS1060).
2. Geranyl diphosphate + Isopentenyl diphosphate <=> trans,trans-Farnesyl diphosphate. Geranyl diphosphate + Isopentenyl diphosphate <=> Diphosphate + trans,trans-Farnesyl diphosphate (R02003, EC 2.5.1.10). Catalysed by farnesyl diphosphate synthase: ispA.
3. trans,trans-Farnesyl diphosphate + Isopentenyl diphosphate <=> Geranylgeranyl diphosphate. Reaction R02061. No gene is listed for this step.

Further reactions:
2-Phosphoglycolate <=> Glycolate. 2-Phosphoglycolate + H2O <=> Glycolate + Orthophosphate (R01334, EC 3.1.3.18). Catalysed by phosphoglycolate phosphatase: gph (MS2331).
Glycine <=> L-Serine. 5,10-Methylenetetrahydrofolate + Glycine + H2O <=> Tetrahydrofolate + L-Serine (R00945, EC 2.1.2.1). Catalysed by glycine hydroxymethyltransferase: glyA (MS1295).
Hydroxypyruvate <=> D-Glycerate. D-Glycerate + NAD+ <=> Hydroxypyruvate + NADH + H+ (R01388, EC 1.1.1.29). Catalysed by glycerate dehydrogenase: ldhA (MS1188).
Glycine <=> Ammonia. Glycine + Tetrahydrofolate + NAD+ <=> 5,10-Methylenetetrahydrofolate + Ammonia + CO2 + NADH + H+ (R01221, EC 1.4.1.27). Catalysed by dihydrolipoyl dehydrogenase: lpd (MS1334).
3,4-Dihydroxy-L-phenylalanine <=> 4,5-seco-Dopa. 3,4-Dihydroxy-L-phenylalanine + Oxygen <=> 4,5-seco-Dopa (R08836, EC 1.13.11.-). Catalysed by 4,5-DOPA dioxygenase extradiol: MS0141.
D-Fructose 6-phosphate <=> D-Mannose 6-phosphate. D-Mannose 6-phosphate <=> D-Fructose 6-phosphate (R00772, EC 5.3.1.8). Catalysed by mannose-6-phosphate isomerase: manA (MS0614).
